# Cardiolipin Biosynthesis CL(10:0/a-13:0/20:0/25:0) (SMP0179304, PW180996)

Organism: Homo sapiens
Category: Metabolite Pathway / Metabolic

## Summary
Cardiolipin (CL) is an important component of the inner mitochondrial membrane where it constitutes about 20% of the total lipid composition. It is essential for the optimal function of numerous enzymes that are involved in mitochondrial energy metabolism (Wikipedia). Cardiolipin biosynthesis occurs mainly in the mitochondria, but there also exists an alternative synthesis route for CDP-diacylglycerol that takes place in the endoplasmic reticulum. This second route may supplement this pathway. All membrane-localized enzymes are coloured dark green in the image. First, dihydroxyacetone phosphate (or glycerone phosphate) from glycolysis is used by the cytosolic enzyme glycerol-3-phosphate dehydrogenase [NAD(+)] to synthesize sn-glycerol 3-phosphate. Second, the mitochondrial outer membrane enzyme glycerol-3-phosphate acyltransferase esterifies an acyl-group to the sn-1 position of sn-glycerol 3-phosphate to form 1-acyl-sn-glycerol 3-phosphate (lysophosphatidic acid or LPA). Third, the enzyme 1-acyl-sn-glycerol-3-phosphate acyltransferase converts LPA into phosphatidic acid (PA or 1,2-diacyl-sn-glycerol 3-phosphate) by esterifying an acyl-group to the sn-2 position of the glycerol backbone. PA is then transferred to the inner mitochondrial membrane to continue cardiolipin synthesis. Fourth, magnesium-dependent phosphatidate cytidylyltransferase catalyzes the conversion of PA into CDP-diacylglycerol. Fifth, CDP-diacylglycerol--glycerol-3-phosphate 3-phosphatidyltransferase synthesizes phosphatidylglycerophosphate (PGP). Sixth, phosphatidylglycerophosphatase and protein-tyrosine phosphatase dephosphorylates PGP to form phosphatidylglycerol (PG). Last, cardiolipin synthase catalyzes the synthesis of cardiolipin by transferring a phosphatidyl group from a second CDP-diacylglycerol to PG. It requires a divalent metal cation cofactor.

## Reactions among these elements
1. Dihydroxyacetone phosphate + NADH => Glycerol 3-phosphate + NAD; catalysed by Glycerol-3-phosphate dehydrogenase [NAD(+)], cytoplasmic (GPD1)
2. Decanoyl-CoA + Glycerol 3-phosphate => Coenzyme A + LysoPA(10:0/0:0); catalysed by Glycerol-3-phosphate acyltransferase (GPAM), glycerol-3-phosphate acyltransferase
3. LysoPA(10:0/0:0) + Anteisotridecanoyl-CoA => Coenzyme A + PA(10:0/a-13:0); catalysed by 1-Acyl-sn-glycerol-3-phosphate acyltransferase epsilon

## Proteins
Glycerol-3-phosphate dehydrogenase [NAD(+)], cytoplasmic (GPD1, P21695); 1-Acyl-sn-glycerol-3-phosphate acyltransferase epsilon (AGPAT5, Q9NUQ2); Phosphatidate cytidylyltransferase 2 (CDS2, O95674); CDP-diacylglycerol--glycerol-3-phosphate 3-phosphatidyltransferase, mitochondrial (PGS1, Q32NB8); Phosphatidylglycerophosphatase and protein-tyrosine phosphatase 1 (PTPMT1, Q8WUK0); Cardiolipin synthase (CRLS1, Q9UJA2); Glycerol-3-phosphate acyltransferase

## Genes in the diagram
GPAM

## Metabolites
Anteisotridecanoyl-CoA; CDP-DG(20:0/25:0); Coenzyme A; Cytidine monophosphate; Cytidine triphosphate; Decanoyl-CoA; Dihydroxyacetone phosphate; Glycerol 3-phosphate; Hydrogen Ion; LysoPA(10:0/0:0); NAD; NADH; PA(10:0/a-13:0); PG(16:0/16:0); Phosphate; Pyrophosphate; Water

## References
PMID 16678169, PMID 21173190, PMID 22409430, PMID 18238778, PMID 24549054, PMID 7772607, PMID 14702039, PMID 17974005